One subsystem of AGORA2 Escherichia coli DEC13D, a genome-scale metabolic model of Escherichia coli DEC13D, version 2.01: 30 reactions and 42 genes.

1. homoserine O-succinyltransferase, EC 2.3.1.46
   L-homoserine + Succinyl-CoA => CoA + O-Succinyl-L-homoserine  (cytosol)
   Genes: 868199.3.4430.peg

2. O-succinylhomoserine lyase reversible, EC 4.2.99.9
   L-cysteine + O-Succinyl-L-homoserine <=> L-cystathionine + H+ + Succinate  (cytosol)
   Genes: WP_001297633.1 or BE23_RS02730

3. cystathionine b-lyase, EC 4.4.1.8
   L-cystathionine + H2O => L-homocysteine + Ammonium + Pyruvate  (cytosol)
   Genes: 868199.3.3370_18.peg

4. Adenosylhomocysteinase, EC 3.3.1.1
   S-Adenosyl-L-homocysteine + H2O <=> Adenosine + L-homocysteine  (cytosol)
   Genes: WP_001007142.1

5. Cystathionine Beta-Synthase, EC 4.2.1.22
   L-homocysteine + L-serine => L-cystathionine + H2O  (cytosol)
   Genes: 868199.3.2744_5.peg or 868199.3.2750_7.peg

6. Methionine Synthase, EC 2.1.1.13
   5-Methyltetrahydrofolate + L-homocysteine => H+ + L-methionine + 5,6,7,8-Tetrahydrofolate  (cytosol)
   Genes: 868199.3.4437.peg

7. Methionine Adenosyltransferase, EC 2.5.1.6
   ATP + H2O + L-methionine => S-Adenosyl-L-methionine + phosphate + Diphosphate  (cytosol)
   Genes: BE23_RS07940 or BE23_RS27115

8. Methyltransferase, EC 2.1.1.-
   5 Methyltetrahydropteroyltri L glutamate + S-Adenosyl-L-homocysteine + H+ <=> S-Adenosyl-L-methionine + Tetrahydropteroyltri L glutamate  (cytosol)
   Genes: BE23_RS03510 or WP_000153962.1

9. S-adenosyl-L-methionine:(S)-coclaurine-N-methyltransferase
   S-Adenosyl-L-methionine + (S)-Coclaurine <=> S-Adenosyl-L-homocysteine + H+ + (S)-N-Methylcoclaurine  (cytosol)
   Genes: BE23_RS15250 or WP_001286559.1

10. S-adenosylhomocysteine nucleosidase reversible, EC 3.2.2.9
   S-Adenosyl-L-homocysteine + H2O <=> Adenine + S-Ribosyl-L-homocysteine  (cytosol)
   Genes: BE23_RS22155 and BE23_RS22155

11. S-ribosylhomocysteine cleavage enzyme, EC 4.4.1.21
   S-Ribosyl-L-homocysteine => 4,5-dihydroxy-2,3-pentanedione + L-homocysteine  (cytosol)
   Genes: WP_001130207.1 or BE23_RS09205

12. 5 methyltetrahydropteroyltriglutamate homocysteine S methyltransferase, EC 2.1.1.14
   5 Methyltetrahydropteroyltri L glutamate + L-homocysteine => L-methionine + Tetrahydropteroyltri L glutamate  (cytosol)
   Genes: 868199.3.4202_18.peg

13. methionine g lyase, EC 4.4.1.11
   H2O + L-methionine => 2-Oxobutanoate + Methanethiol + Ammonium  (cytosol)
   Genes: BE23_RS13120

14. O-succinylhomoserine lyase (elimination), reversible, EC 4.2.99.9
   H2O + O-Succinyl-L-homoserine <=> 2-Oxobutanoate + H+ + Ammonium + Succinate  (cytosol)
   Genes: WP_001297633.1 or BE23_RS02730

15. L-methionine methanethiol-lyase
   L-methionine <=> 2-Aminobut-2-enoate + Methanethiol  (cytosol)
   Genes: BE23_RS13120

16. L-methionine-S-oxide reductase, reversible, EC 1.8.4.13, 1.8.4.14
   L-Methionine Sulfoxide + Reduced thioredoxin <=> H2O + L-methionine + Oxidized thioredoxin  (cytosol)
   Genes: BE23_RS01030

17. cysteine synthase (Thiosulfate), EC 2.5.1.47
   O-Acetyl-L-serine + Reduced thioredoxin + thiosulfate(2-) <=> Acetate + L-cysteine + H+ + Sulfite + Oxidized thioredoxin  (cytosol)
   Genes: BE23_RS10385

18. Cysteine Desulfhydrase, EC 4.4.1.1
   L-cysteine + H2O => Hydrogen sulfide + Ammonium + Pyruvate  (cytosol)
   Genes: BE23_RS07445 or WP_000763933.1

19. cysteine synthase, EC 2.5.1.47
   O-Acetyl-L-serine + Hydrogen sulfide => Acetate + L-cysteine + H+  (cytosol)
   Genes: 868199.3.2744_5.peg or 868199.3.2750_7.peg

20. Cysteine Transaminase, EC 2.6.1.1, 2.6.1.3
   2-Oxoglutarate + L-cysteine <=> L-glutamate + 3-mercaptopyruvate  (cytosol)
   Genes: WP_000612044.1

21. 2-keto-4-methylthiobutyrate transamination, EC 2.6.1.5, 2.6.1.57
   2-keto-4-methylthiobutyrate + L-glutamate => 2-Oxoglutarate + L-methionine  (cytosol)
   Genes: BE23_RS20150

22. 3-Mercaptopyruvate:Cyanide Sulfurtransferase, EC 2.8.1.2
   3-mercaptopyruvate + Sulfite => Pyruvate + thiosulfate(2-)  (cytosol)
   Genes: BE23_RS18825 or WP_000951213.1

23. 3-sulfolactate bisulfite-lyase
   3-Sulfolactate <=> H+ + Pyruvate + Sulfite  (cytosol)
   Genes: BE23_RS14745 or WP_001237796.1

24. 3-Mercaptolactate:NAD+ Oxidoreductase, EC 1.1.1.27
   3-Mercaptolactate + NAD+ <=> H+ + 3-mercaptopyruvate + NADH  (cytosol)
   Genes: BE23_RS04635

25. 3-Mercaptopyruvate Sulfurtransferase, EC 2.8.1.2
   hydrogen cyanide + 3-mercaptopyruvate => H+ + Pyruvate + thiocyanate  (cytosol)
   Genes: BE23_RS18825 or WP_000951213.1

26. O-Acetyl-L-homoserine succinate-lyase (adding cysteine), EC 2.5.1.48
   O-Acetyl-L-homoserine + L-cysteine => Acetate + L-cystathionine + H+  (cytosol)
   Genes: 868199.3.4364.peg

27. S-adenosyl-L-methionine:S-adenosyl-L-methionine 3-amino-3-carboxypropyltransferase
   3 S-Adenosyl-L-methionine <=> 3 5-Methylthioadenosine + 4 H+ + Nicotianamine  (cytosol)
   Genes: BE23_RS10385

28. RE3009C
   Phosphoadenosine phosphosulfate + Reduced thioredoxin => 2 H+ + adenosine 3,5-bismonophosphate(4-) + Sulfite + Oxidized thioredoxin  (cytosol)
   Genes: (unknown gene and BE23_RS08800) or (WP_000534648.1 or WP_000526492.1 or WP_000213028.1)

29. Serine acetyltransferase (EC 2.3.1.30)
   Acetyl-CoA + L-serine => O-Acetyl-L-serine + CoA  (cytosol)
   Genes: 868199.3.3977_1.peg or 868199.3.402_4.peg

30. L-Serine Ammonia-Lyase Ec:4.3.1.17
   L-serine => Ammonium + Pyruvate  (cytosol)
   Genes: WP_000624298.1 or WP_000622115.1 or ((BE23_RS06935 or BE23_RS13955 or BE23_RS08665) and (BE23_RS06935 or BE23_RS13955 or BE23_RS08665))

Subsystem: Methionine and cysteine metabolism